One subsystem of AGORA2 Escherichia coli KTE56, a genome-scale metabolic model of Escherichia coli KTE56, version 2.01: 29 reactions and 32 genes.

reaction | equation | compartment | EC | gene rule | PMID
4-amino-4-deoxychorismate synthase | chorismate + L-glutamine => 4-amino-4-deoxychorismate + L-glutamate | cytosol | 2.6.1.85 | 1182663.3.1351_21.peg or 1182663.3.4419_22.peg | -
4-aminobenzoate synthase | 4-amino-4-deoxychorismate => 4-Aminobenzoate + proton + Pyruvate | cytosol | 4.1.3.38 | 1182663.3.3647.peg | -
dihydropteroate synthase | 2-Amino-4-hydroxy-6-hydroxymethyl-7,8-dihydropteridine + 4-Aminobenzoate => Dihydropteroate + Water | cytosol | 2.5.1.15 | (WP_000764731.1 or A1SK_RS16350) or WP_000445231.1 | -
dihydrofolate synthase | ATP + Dihydropteroate + L-glutamate => ADP + 7,8-Dihydrofolate + proton + hydrogenphosphate | cytosol | 6.3.2.12 | 1182663.3.330_11_19.peg | -
dihydrofolate reductase | 7,8-Dihydrofolate + Nicotinamide adenine dinucleotide phosphate <=> Folate + Nicotinamide adenine dinucleotide phosphate - reduced | cytosol | 1.5.1.3 | A1SK_RS02165 or (WP_000624375.1 or A1SK_RS09825) | -
Dihydrofolate Reductase | 7,8-Dihydrofolate + proton + Nicotinamide adenine dinucleotide phosphate - reduced <=> Nicotinamide adenine dinucleotide phosphate + 5,6,7,8-Tetrahydrofolate | cytosol | 1.5.1.3 | 1182663.3.2568_12.peg | -
5-Formyltetrahydrofolate:L-glutamate N-formiminotransferase | 5-formyltetrahydrofolate(2-) + L-glutamate <=> proton + N-Formyl-L-glutamate + 5,6,7,8-Tetrahydrofolate | cytosol | - | A1SK_RS15825 or WP_000004473.1 | -
TetrahydrofolateL-glutamate gamma-ligase (ADP-forming) | ATP + L-glutamate + 5,6,7,8-Tetrahydrofolate => ADP + proton + hydrogenphosphate + Tetrahydrofolyl-[Glu](2) | cytosol | 6.3.2.17 | 1182663.3.330_11_19.peg | -
Glutamate formiminotransferase (EC 2.1.2.5) @ Glutamate formyltransferase | 5-Formiminotetrahydrofolate + L-glutamate <=> N-Formimidoyl-L-glutamate + proton + 5,6,7,8-Tetrahydrofolate | cytosol | 2.1.2.5 | WP_000004473.1 or A1SK_RS15825 | -
Glycine Cleavage System | Glycine + Nicotinamide adenine dinucleotide + 5,6,7,8-Tetrahydrofolate => Carbon dioxide + 5,10-Methylenetetrahydrofolate + Nicotinamide adenine dinucleotide - reduced + Ammonium | cytosol | 2.1.2.10 | WP_001028612.1 or A1SK_RS19525 | -
methylenetetrahydrofolate reductase NADPH2 | 5-Methyltetrahydrofolate + Nicotinamide adenine dinucleotide phosphate <=> 2 proton + 5,10-Methylenetetrahydrofolate + Nicotinamide adenine dinucleotide phosphate - reduced | cytosol | 1.5.1.20 | WP_000007523.1 or A1SK_RS12455 | -
Methylenetetrahydrofolate Dehydrogenase (NADP) | 5,10-Methylenetetrahydrofolate + Nicotinamide adenine dinucleotide phosphate <=> 5,10-Methenyltetrahydrofolate + Nicotinamide adenine dinucleotide phosphate - reduced | cytosol | 1.5.1.5 | A1SK_RS07690 and A1SK_RS07690 | -
aminomethyltransferase | 5-formyltetrahydrofolate(2-) + proton <=> Water + 5,10-Methenyltetrahydrofolate | cytosol | - | WP_001028612.1 or A1SK_RS19525 | -
Methenyltetrahydrofolate Cyclohydrolase | Water + 5,10-Methenyltetrahydrofolate <=> 10-Formyltetrahydrofolate + proton | cytosol | 3.5.4.9 | A1SK_RS07690 and A1SK_RS07690 | -
Folylpolyglutamate Synthetase (10Fthf) | 10-Formyltetrahydrofolate + ATP + 4 L-glutamate => 10-formyltetrahydrofolate-[Glu](5) + ADP + 3 Water + proton + hydrogenphosphate | cytosol | 6.3.2.17 | A1SK_RS20325 and A1SK_RS20325 | -
formyltetrahydrofolate deformylase | 10-Formyltetrahydrofolate + Water => Formate + proton + 5,6,7,8-Tetrahydrofolate | cytosol | 3.5.1.10 | WP_000555857.1 or A1SK_RS04210 | -
rxn03005 | N2-Formyl-N1-(5-phospho-D-ribosyl)glycinamide + 2 proton + 5,6,7,8-Tetrahydrofolate <=> N1-(5-Phospho-D-ribosyl)glycinamide + Water + 5,10-Methenyltetrahydrofolate | cytosol | - | A1SK_RS19525 or WP_001028612.1 | -
dihydropteroate synthase | 2-Amino-4-hydroxy-6-hydroxymethyl-7,8-dihydropteridine diphosphate + 4-Aminobenzoate => Dihydropteroate + Diphosphate | cytosol | 2.5.1.15 | 1182663.3.1172.peg | -
alkaline phosphatase (Dihydroneopterin) | 7,8-dihydroneopterin 3-triphosphate(4-) + 3 Water => Dihydroneopterin + 2 proton + 3 hydrogenphosphate | cytosol | 3.1.3.1 | A1SK_RS08395 or WP_001351635.1 | -
dihydroneopterin aldolase | Dihydroneopterin => 2-Amino-4-hydroxy-6-hydroxymethyl-7,8-dihydropteridine + glycolaldehyde | cytosol | 4.1.2.25 | 1182663.3.1048_7.peg | -
2-amino-4-hydroxy-6-hydroxymethyldihydropteridine diphosphokinase | 2-Amino-4-hydroxy-6-hydroxymethyl-7,8-dihydropteridine + ATP => 2-Amino-4-hydroxy-6-hydroxymethyl-7,8-dihydropteridine diphosphate + AMP + proton | cytosol | 2.7.6.3 | 1182663.3.2664.peg | -
Meso-diaminopimelate D-dehydrogenase | meso-2,6-Diaminoheptanedioate + Water + Nicotinamide adenine dinucleotide phosphate <=> proton + L-2-Amino-6-oxopimelate + Nicotinamide adenine dinucleotide phosphate - reduced + Ammonium | cytosol | 1.4.1.16 | 1182663.3.804.peg | -
Dihydroneopterin triphosphate pyrophosphatase | 7,8-dihydroneopterin 3-triphosphate(4-) + Water => Dihydroneopterin monophosphate + proton + Diphosphate | cytosol | 3.6.1.- | - | -
Dihydroneopterin monophosphate dephosphorylase | Dihydroneopterin monophosphate + Water => Dihydroneopterin + hydrogenphosphate | cytosol | 3.6.1.- | - | -
5-Formethyltetrahydrofolate Cyclo-Ligase | 5-formyltetrahydrofolate(2-) + ATP => ADP + 5,10-Methenyltetrahydrofolate + hydrogenphosphate | cytosol | 6.3.3.2 | WP_001416800.1 or A1SK_RS17770 | -
GTP 7, 8-8, 9-Dihydrolase | GTP + Water => Formamidopyrimidine nucleoside triphosphate | cytosol | 3.5.4.16 | A1SK_RS21145 or (WP_001065718.1 or A1SK_RS13775) | -
Formamidopyrimidine Nucleoside Triphosphate 7, 8-8, 9-Dihydrolase | Formamidopyrimidine nucleoside triphosphate + Water => 2,5-Diaminopyrimidine nucleoside triphosphate + Formate + proton | cytosol | 3.5.4.16 | A1SK_RS21145 or (WP_001065718.1 or A1SK_RS13775) | -
GTP 7, 8-8, 9-Dihydrolase | 2,5-Diaminopyrimidine nucleoside triphosphate => 2,5-Diamino-6-(5-triphosphoryl-3,4-trihydroxy-2-oxopentyl)- amino-4-oxopyrimidine | cytosol | 3.5.4.16 | A1SK_RS21145 or (A1SK_RS13775 or WP_001065718.1) | -
2-Amino-4-Hydroxy-6- (Erythro-1, 2, 3-Trihydroxypropyl) Dihydropteridine Triphosphate 7, 8-8, 9-Dihydrolase | 7,8-dihydroneopterin 3-triphosphate(4-) + Water => 2,5-Diamino-6-(5-triphosphoryl-3,4-trihydroxy-2-oxopentyl)- amino-4-oxopyrimidine | cytosol | 3.5.4.16 | A1SK_RS21145 or (A1SK_RS13775 or WP_001065718.1) | -

Genes: A1SK_RS15825, WP_000004473.1, 1182663.3.3647.peg, 1182663.3.1351_21.peg, 1182663.3.4419_22.peg, A1SK_RS08395, WP_001351635.1, 1182663.3.804.peg, A1SK_RS02165, WP_000624375.1, A1SK_RS09825, 1182663.3.2568_12.peg, 1182663.3.330_11_19.peg, 1182663.3.1048_7.peg, WP_000764731.1, A1SK_RS16350, WP_000445231.1, 1182663.3.1172.peg, WP_001028612.1, A1SK_RS19525, A1SK_RS20325, WP_001416800.1, A1SK_RS17770, WP_000555857.1, A1SK_RS04210, 1182663.3.2664.peg, WP_000007523.1, A1SK_RS12455, A1SK_RS07690, A1SK_RS21145, WP_001065718.1, A1SK_RS13775

Subsystem: Folate metabolism